AGORA2 Staphylococcus aureus M1228: Citric acid cycle
Organism: Staphylococcus aureus M1228
22 reactions and 22 genes.

1. aconitase (half-reaction A, Citrate hydro-lyase), EC 4.2.1.3
   Citrate ⇌ cis-Aconitate + Water  (cytosol)
   Genes: I894_RS13345 and unknown gene

2. aconitase (half-reaction B, Isocitrate hydro-lyase), EC 4.2.1.3
   cis-Aconitate + Water ⇌ Isocitrate  (cytosol)
   Genes: unknown gene and I894_RS13345

3. isocitrate dehydrogenase NAD irreversible
   Isocitrate + Nicotinamide adenine dinucleotide → 2-Oxoglutarate + Carbon dioxide + Nicotinamide adenine dinucleotide - reduced  (cytosol)

4. 2-oxoglutarate synthase (rev), EC 1.2.7.3
   Carbon dioxide + Reduced ferredoxin + Succinyl-CoA ⇌ 2-Oxoglutarate + Coenzyme A + Oxidized ferredoxin + proton  (cytosol)
   Genes: 1303785.3.1805_14.peg

5. 2-oxoglutarate dehydrogenase, EC 1.2.4.2
   2-Oxoglutarate + proton + Thiamine diphosphate → 3-Carboxy-1-hydroxypropyl-ThPP + Carbon dioxide  (cytosol)
   Genes: 1303785.3.1954_12.peg or 1303785.3.1955_11.peg

6. 3-Carboxy-1-hydroxypropyl-ThPP:lipoamide, EC 1.2.4.2
   3-Carboxy-1-hydroxypropyl-ThPP + lipoamide ⇌ S-Succinyldihydrolipoamide + Thiamine diphosphate  (cytosol)
   Genes: 1303785.3.1954_12.peg or 1303785.3.1955_11.peg

7. Isocitrate Dehydrogenase (NADP), EC 1.1.1.42
   Isocitrate + Nicotinamide adenine dinucleotide phosphate → 2-Oxoglutarate + Carbon dioxide + Nicotinamide adenine dinucleotide phosphate - reduced  (cytosol)
   Genes: 1303785.3.2286_7.peg

8. Oxaloacetate synthase, reversible, EC 2.3.3.1, 2.3.3.3, 4.1.3.7
   Citrate + Coenzyme A + proton ⇌ Acetyl-CoA + Water + Oxaloacetate  (cytosol)
   Genes: 1303785.3.2287.peg

9. Malate Dehydrogenase, EC 1.1.1.299, 1.1.1.37
   L-malate + Nicotinamide adenine dinucleotide ⇌ proton + Nicotinamide adenine dinucleotide - reduced + Oxaloacetate  (cytosol)
   Genes: 1303785.3.542_38.peg or 1303785.3.858_38.peg

10. phosphoenolpyruvate carboxykinase, EC 4.1.1.49
   ATP + Oxaloacetate → ADP + Carbon dioxide + Phosphoenolpyruvate  (cytosol)
   Genes: 1303785.3.2385_20.peg

11. succinate dehyrdogenase, EC 1.3.99.1
   Flavin adenine dinucleotide reduced + Ubiquinone-8 ⇌ Flavin adenine dinucleotide oxidized + Ubiquinol-8  (cytosol)
   Genes: (I894_RS12290 and I894_RS12285) or I894_RS12280

12. fumarate reductase, EC 1.3.99.1
   Fumarate + Ubiquinol-8 → Ubiquinone-8 + Succinate  (cytosol)

13. succinate dehydrogenase, EC 1.3.5.2
   Flavin adenine dinucleotide oxidized + Succinate ⇌ Flavin adenine dinucleotide reduced + Fumarate  (cytosol)
   Genes: I894_RS12290 and I894_RS12285 and I894_RS12280

14. Fumarase, EC 4.2.1.2
   Fumarate + Water ⇌ L-malate  (cytosol)
   Genes: 1303785.3.2439_36.peg

15. (S)-Malate:FAD oxidoreductase, irreversible
   Flavin adenine dinucleotide oxidized + L-malate → Flavin adenine dinucleotide reduced + Oxaloacetate  (cytosol)
   Genes: I894_RS05555 or I894_RS06780

16. Malate dehydrogenase (ubiquinone 8 as acceptor), EC 1.1.5.4
   L-malate + Ubiquinone-8 → Oxaloacetate + Ubiquinol-8  (cytosol)
   Genes: 1303785.3.296_40.peg

17. Malate dehydrogenase (menaquinone 8 as acceptor), EC 1.1.5.4
   L-malate + Menaquinone 8 → Menaquinol 8 + Oxaloacetate  (cytosol)
   Genes: 1303785.3.296_40.peg

18. malic enzyme (NAD), EC 1.1.1.38
   L-malate + Nicotinamide adenine dinucleotide → Carbon dioxide + Nicotinamide adenine dinucleotide - reduced + Pyruvate  (cytosol)
   Genes: I894_RS10895

19. succinate dehydrogenase (irreversible), EC 1.3.5.2
   Ubiquinone-8 + Succinate → Fumarate + Ubiquinol-8  (cytosol)
   Genes: 1303785.3.1656_32.peg or 1303785.3.1657_27.peg or 1303785.3.1658_28.peg

20. succinate dehydrogenase (irreversible) (menaquinone8)
   Menaquinone 8 + Succinate → Fumarate + Menaquinol 8  (cytosol)
   Genes: 1303785.3.1656_32.peg or 1303785.3.1657_27.peg or 1303785.3.1658_28.peg

21. succinyl-CoA synthetase (ADP-forming), EC 6.2.1.5
   ATP + Coenzyme A + Succinate ⇌ ADP + hydrogenphosphate + Succinyl-CoA  (cytosol)
   Genes: 1303785.3.1759_21.peg or 1303785.3.1760_20.peg

22. succinyl-CoA:enzyme N6-(dihydrolipoyl)lysine S-succinyltransferase, irreversible
   dihydrolipoamide + Succinyl-CoA → S-Succinyldihydrolipoamide + Coenzyme A  (cytosol)
   Genes: 1303785.3.1954_12.peg or 1303785.3.1955_11.peg

Genes: 1303785.3.1954_12.peg, 1303785.3.1955_11.peg, I894_RS13345, 1303785.3.2439_36.peg, 1303785.3.2286_7.peg, I894_RS05555, I894_RS06780, 1303785.3.542_38.peg, 1303785.3.858_38.peg, 1303785.3.296_40.peg, I894_RS10895, 1303785.3.2287.peg, 1303785.3.1805_14.peg, 1303785.3.2385_20.peg, I894_RS12290, I894_RS12285, I894_RS12280, 1303785.3.1656_32.peg, 1303785.3.1657_27.peg, 1303785.3.1658_28.peg, 1303785.3.1759_21.peg, 1303785.3.1760_20.peg